UMP biosynthesis I in an organism or community that the file does not name
Subsystem of GCA_025147485.1 (dienerlab/2026_strain_course), a genome-scale metabolic model of an organism or community that the file does not name. It holds 8 reactions and 6 genes.

- H2O + 2 ATP + L-Glutamine + H2CO3 => 2 H+ + 2 ADP + Phosphate + L-Glutamate + Carbamoylphosphate in the cytosol. hydrogen-carbonate:L-glutamine amido-ligase (ADP-forming, carbamate-phosphorylating) (EC 6.3.5.5), encoded by (CP102263_1_3088 or CP102263_1_345) and CP102263_1_3089.
- Carbamoylphosphate + L-Aspartate <=> H+ + Phosphate + N-Carbamoyl-L-aspartate in the cytosol. Carbamoyl-phosphate:L-aspartate carbamoyltransferase (EC 2.1.3.2), encoded by CP102263_1_2818.
- H2O + S-Dihydroorotate <=> H+ + N-Carbamoyl-L-aspartate in the cytosol. (S)-Dihydroorotate amidohydrolase (EC 3.5.2.3), no gene assigned.
- 2 ATP + H2CO3 + NH3 => 2 H+ + 2 ADP + Phosphate + Carbamoylphosphate in the cytosol. rxn07456 (EC 6.3.5.5), encoded by (CP102263_1_3088 or CP102263_1_345) and CP102263_1_3089.
- S-Dihydroorotate + Ubiquinone-8 => Orotate + Ubiquinol-8 in the cytosol. (S)-dihydroorotate:quinone oxidoreductase (EC 1.3.98.1), no gene assigned.
- PRPP + Orotate => H+ + PPi + Orotidylic acid in the cytosol. Orotidine-5'-phosphate:diphosphate phospho-alpha-D-ribosyl-transferase (EC 2.4.2.10), encoded by CP102263_1_465.
- H+ + Orotidylic acid => CO2 + UMP in the cytosol. orotidine-5'-phosphate carboxy-lyase (UMP-forming) (EC 4.1.1.23), encoded by CP102263_1_1681.
- PRPP + 5-FU => PPi + 5-Fluorouridine monophosphate in the cytosol. 5-fluorouridine monophosphate:diphosphate phospho-alpha-D-ribosyl-transferase (EC 2.4.2.10), encoded by CP102263_1_465.